One subsystem of 28129.60 (emmamglass/PATHGENN), a genome-scale metabolic model of Prevotella denticola: 12 reactions and 15 genes.
The model file names no subsystems; reactions are grouped by the subsystem or pathway that their identifiers have in BiGG, VMH, KEGG or MetaCyc, so a group may be only a fragment of its pathway.
Gene identifiers with a prefix, such as pdn:HMPREF9137_0580, appear to be sequence matches in KEGG and can belong to other species.

1. 2-Deoxy-D-Ribose-5-Phosphate Acetaldehyde-Lyase (D-Glyceraldehyde-3-Phosphate-Forming), EC 4.1.2.4
   deoxyribose-5-phosphate <=> Acetaldehyde + Glyceraldehyde3-phosphate  (cytosol)
   Genes: pdn:HMPREF9137_0580

2. Transketolase, EC 2.2.1.1
   D-Xylulose5-phosphate + alpha-D-Ribose 5-phosphate <=> Sedoheptulose7-phosphate + Glyceraldehyde3-phosphate  (cytosol)
   Genes: pdn:HMPREF9137_1888

3. D-Fructose 6-phosphate:D-glyceraldehyde-3-phosphate glycolaldehyde transferase, EC 2.2.1.1
   D-Xylulose5-phosphate + D-Erythrose4-phosphate <=> Glyceraldehyde3-phosphate + 6-O-phosphonato-beta-D-fructofuranose  (cytosol)
   Genes: pdn:HMPREF9137_1888

4. Ribokinase, EC 2.7.1.15
   D-Ribose + ATP <=> ADP + H+ + ribose-5-phosphate  (cytosol)
   Genes: mbj:KQ51_01759 or pfus:ADJ77_04445

5. 5-phosphoribose isomerase, EC 5.3.1.6
   ribose-5-phosphate <=> D-Ribulose5-phosphate  (cytosol)
   Genes: pcay:FRD00_24375 or pdn:HMPREF9137_1889

6. Erythrose-4-Phosphate Epimerase, EC 5.1.3.1
   D-Ribulose5-phosphate <=> D-Xylulose5-phosphate  (cytosol)
   Genes: pdn:HMPREF9137_1184

7. 5-phosphoribose pyrophosphorylase, EC 2.7.6.1
   ATP + ribose-5-phosphate <=> AMP + H+ + PRPP  (cytosol)
   Genes: pdn:HMPREF9137_1230 or rpx:Rpdx1_4352

8. Deoxyribokinase, EC 2.7.1.15
   ADP + H+ + deoxyribose-5-phosphate <=> Thyminose + ATP  (cytosol)
   Genes: mbj:KQ51_01759 or pfus:ADJ77_04445

9. 6-Phosphogluconolactonase, EC 3.1.1.31
   6-phospho-D-glucono-1-5-lactone + H2O <=> 6-Phospho-D-gluconate + H+  (cytosol)
   Genes: pdn:HMPREF9137_0660

10. ATP:(R)-glycerate 2-phosphotransferase, EC 2.7.1.-, 2.7.1.165, 2.7.1.31
   Glycerate + ATP <=> ADP + H+ + 2-Phospho-D-glycerate  (cytosol)
   Genes: caer:CSV91_07250 or pdn:HMPREF9137_1197

11. Phosphoglucomutase, EC 5.4.2.2, 5.4.2.7
   Ribose 1-phosphate <=> alpha-D-Ribose 5-phosphate  (cytosol)
   Genes: salx:SALLE_v1c03860 or pdn:HMPREF9137_2410

12. D-Glucono-1,5-lactone lactonohydrolase, EC 3.1.1.17
   Gluconolactone + H2O <=> GLCN + H+  (cytosol)
   Genes: add:HUW48_06260

Genes: pcay:FRD00_24375, pdn:HMPREF9137_1889, pdn:HMPREF9137_0580, mbj:KQ51_01759, pfus:ADJ77_04445, pdn:HMPREF9137_1888, pdn:HMPREF9137_0660, caer:CSV91_07250, pdn:HMPREF9137_1197, pdn:HMPREF9137_1230, rpx:Rpdx1_4352, salx:SALLE_v1c03860, pdn:HMPREF9137_2410, pdn:HMPREF9137_1184, add:HUW48_06260

Subsystem: Pentose phosphate pathway